A KEGG organism pathway
Organism: Niallia sp. Kr1 (Prokaryotes > Bacteria > Bacilli > Niallia)
Derived from the reference map by orthology, which does not show that the pathway is active here.
Only part of this genome's gene assignments is listed here.

Reactions
L-Tyrosine <=> 3-(4-Hydroxyphenyl)pyruvate. L-Tyrosine + 2-Oxoglutarate <=> 3-(4-Hydroxyphenyl)pyruvate + L-Glutamate (R00734, EC 2.6.1.9). Catalysed by histidinol-phosphate aminotransferase: hisC (Q5760_02970), hisC (Q5760_17580).

This pathway is Novobiocin biosynthesis - Niallia sp. Kr1.
KEGG pathway niak00401
Class: Metabolism > Biosynthesis of other secondary metabolites
